A KEGG organism pathway
Organism: Burkholderia oklahomensis C6786 (Prokaryotes > Bacteria > Betaproteobacteria > Burkholderia)
Derived from the reference map by orthology, which does not show that the pathway is active here.

## Reaction sequence 1
Step 1: L-Leucine <=> 4-Methyl-2-oxopentanoate. L-Leucine + 2-Oxoglutarate <=> 4-Methyl-2-oxopentanoate + L-Glutamate (R01090, EC 2.6.1.42). Catalysed by branched-chain amino acid aminotransferase: ilvE (BG90_4583), ilvE (BG90_838).
Step 2: 4-Methyl-2-oxopentanoate + Enzyme N6-(lipoyl)lysine => [Dihydrolipoyllysine-residue (2-methylpropanoyl)transferase] S-(3-methylbutanoyl)dihydrolipoyllysine. 4-Methyl-2-oxopentanoate + Thiamin diphosphate <=> 3-Methyl-1-hydroxybutyl-ThPP + CO2 (R07601, EC 1.2.4.4). Catalysed by 2-oxoisovalerate dehydrogenase E1 component subunit alpha: bkdA1 (BG90_3970), pdhA (BG90_4266); 2-oxoisovalerate dehydrogenase E1 component subunit beta: bkdA2 (BG90_3969), BG90_4267. Then: 3-Methyl-1-hydroxybutyl-ThPP + Enzyme N6-(lipoyl)lysine <=> [Dihydrolipoyllysine-residue (2-methylpropanoyl)transferase] S-(3-methylbutanoyl)dihydrolipoyllysine + Thiamin diphosphate (R07602, EC 1.2.4.4). Catalysed by 2-oxoisovalerate dehydrogenase E1 component subunit alpha: bkdA1, pdhA; 2-oxoisovalerate dehydrogenase E1 component subunit beta: bkdA2, BG90_4267.
Step 3: [Dihydrolipoyllysine-residue (2-methylpropanoyl)transferase] S-(3-methylbutanoyl)dihydrolipoyllysine => 3-Methylbutanoyl-CoA + Enzyme N6-(dihydrolipoyl)lysine. 3-Methylbutanoyl-CoA + Enzyme N6-(dihydrolipoyl)lysine <=> CoA + [Dihydrolipoyllysine-residue (2-methylpropanoyl)transferase] S-(3-methylbutanoyl)dihydrolipoyllysine (R04097, EC 2.3.1.168). Catalysed by 2-oxoisovalerate dehydrogenase E2 component (dihydrolipoyl transacylase): bkdB (BG90_3968), BG90_4268.
Step 4: Enzyme N6-(dihydrolipoyl)lysine => Enzyme N6-(lipoyl)lysine. Enzyme N6-(dihydrolipoyl)lysine + NAD+ <=> Enzyme N6-(lipoyl)lysine + NADH + H+ (R07618, EC 1.8.1.4). Catalysed by dihydrolipoyl dehydrogenase: lpdA (BG90_2810), lpdA (BG90_3566), lpdA (BG90_3967).
Step 5: From the product of step 3: 3-Methylbutanoyl-CoA => 3-Methylcrotonyl-CoA. 3-Methylbutanoyl-CoA + FAD <=> 3-Methylcrotonyl-CoA + FADH2 (R04095, EC 1.3.8.4, 1.3.8.7). Catalysed by acyl-CoA dehydrogenase: BG90_1104, BG90_34, BG90_3402, BG90_371, BG90_4327, BG90_4532, BG90_981; isovaleryl-CoA dehydrogenase: BG90_5013.
Step 6: 3-Methylcrotonyl-CoA => 3-Methylglutaconyl-CoA. ATP + 3-Methylcrotonyl-CoA + HCO3- <=> ADP + Orthophosphate + 3-Methylglutaconyl-CoA (R04138, EC 6.4.1.4). Catalysed by 3-methylcrotonyl-CoA carboxylase alpha subunit: BG90_5016; 3-methylcrotonyl-CoA carboxylase beta subunit: BG90_5014.
Step 7: 3-Methylglutaconyl-CoA <=> (S)-3-Hydroxy-3-methylglutaryl-CoA. (S)-3-Hydroxy-3-methylglutaryl-CoA <=> 3-Methylglutaconyl-CoA + H2O (R02085, EC 4.2.1.18). Catalysed by methylglutaconyl-CoA hydratase: BG90_5015.
Step 8: (S)-3-Hydroxy-3-methylglutaryl-CoA => Acetoacetate. (S)-3-Hydroxy-3-methylglutaryl-CoA <=> Acetyl-CoA + Acetoacetate (R01360, EC 4.1.3.4). Catalysed by hydroxymethylglutaryl-CoA lyase: BG90_1264.

## Further reactions
  3-Methyl-2-oxobutanoic acid + Thiamin diphosphate => 2-Methyl-1-hydroxypropyl-ThPP. 3-Methyl-2-oxobutanoic acid + Thiamin diphosphate <=> 2-Methyl-1-hydroxypropyl-ThPP + CO2 (R07599, EC 1.2.4.4). Catalysed by 2-oxoisovalerate dehydrogenase E1 component subunit alpha: bkdA1, pdhA; 2-oxoisovalerate dehydrogenase E1 component subunit beta: bkdA2, BG90_4267.
  2-Methyl-1-hydroxypropyl-ThPP + Enzyme N6-(lipoyl)lysine <=> [Dihydrolipoyllysine-residue (2-methylpropanoyl)transferase] S-(2-methylpropanoyl)dihydrolipoyllysine + Thiamin diphosphate (R07600, EC 1.2.4.4). Catalysed by 2-oxoisovalerate dehydrogenase E1 component subunit alpha: bkdA1, pdhA; 2-oxoisovalerate dehydrogenase E1 component subunit beta: bkdA2, BG90_4267.
  (S)-3-Methyl-2-oxopentanoic acid + Thiamin diphosphate => 2-Methyl-1-hydroxybutyl-ThPP. (S)-3-Methyl-2-oxopentanoic acid + Thiamin diphosphate <=> 2-Methyl-1-hydroxybutyl-ThPP + CO2 (R07603, EC 1.2.4.4). Catalysed by 2-oxoisovalerate dehydrogenase E1 component subunit alpha: bkdA1, pdhA; 2-oxoisovalerate dehydrogenase E1 component subunit beta: bkdA2, BG90_4267.
  Enzyme N6-(lipoyl)lysine + 2-Methyl-1-hydroxybutyl-ThPP => [Dihydrolipoyllysine-residue (2-methylpropanoyl)transferase] S-(2-methylbutanoyl)dihydrolipoyllysine + Thiamin diphosphate. 2-Methyl-1-hydroxybutyl-ThPP + Enzyme N6-(lipoyl)lysine <=> [Dihydrolipoyllysine-residue (2-methylpropanoyl)transferase] S-(2-methylbutanoyl)dihydrolipoyllysine + Thiamin diphosphate (R07604, EC 1.2.4.4). Catalysed by 2-oxoisovalerate dehydrogenase E1 component subunit alpha: bkdA1, pdhA; 2-oxoisovalerate dehydrogenase E1 component subunit beta: bkdA2, BG90_4267.
  [Dihydrolipoyllysine-residue (2-methylpropanoyl)transferase] S-(2-methylbutanoyl)dihydrolipoyllysine => (S)-2-Methylbutanoyl-CoA + Enzyme N6-(dihydrolipoyl)lysine. (S)-2-Methylbutanoyl-CoA + Enzyme N6-(dihydrolipoyl)lysine <=> CoA + [Dihydrolipoyllysine-residue (2-methylpropanoyl)transferase] S-(2-methylbutanoyl)dihydrolipoyllysine (R03174, EC 2.3.1.168). Catalysed by 2-oxoisovalerate dehydrogenase E2 component (dihydrolipoyl transacylase): bkdB, BG90_4268.
  (S)-2-Methylbutanoyl-CoA => 2-Methylbut-2-enoyl-CoA. (S)-2-Methylbutanoyl-CoA + Acceptor <=> 2-Methylbut-2-enoyl-CoA + Reduced acceptor (R03172, EC 1.3.8.7). Catalysed by acyl-CoA dehydrogenase: BG90_1104, BG90_34, BG90_3402, BG90_371, BG90_4327, BG90_4532, BG90_981.
  2-Methylbut-2-enoyl-CoA => (2S,3S)-3-Hydroxy-2-methylbutanoyl-CoA. (2S,3S)-3-Hydroxy-2-methylbutanoyl-CoA <=> 2-Methylbut-2-enoyl-CoA + H2O (R04204, EC 4.2.1.17). Catalysed by enoyl-CoA hydratase: BG90_1994; 3-hydroxyacyl-CoA dehydrogenase / enoyl-CoA hydratase / 3-hydroxybutyryl-CoA epimerase: BG90_1514.
  (2S,3S)-3-Hydroxy-2-methylbutanoyl-CoA <=> 2-Methylacetoacetyl-CoA. (2S,3S)-3-Hydroxy-2-methylbutanoyl-CoA + NAD+ <=> 2-Methylacetoacetyl-CoA + NADH + H+ (R04203, EC 1.1.1.35). Catalysed by 3-hydroxyacyl-CoA dehydrogenase / enoyl-CoA hydratase / 3-hydroxybutyryl-CoA epimerase: BG90_1514.
  2-Methylacetoacetyl-CoA => Propanoyl-CoA + Acetyl-CoA. Propanoyl-CoA + Acetyl-CoA <=> CoA + 2-Methylacetoacetyl-CoA (R00927, EC 2.3.1.16). Catalysed by acetyl-CoA acyltransferase: BG90_3116, BG90_943.
  Acetyl-CoA <=> Acetoacetyl-CoA. 2 Acetyl-CoA <=> CoA + Acetoacetyl-CoA (R00238, EC 2.3.1.16, 2.3.1.9). Catalysed by acetyl-CoA C-acetyltransferase: BG90_1217, BG90_1515, BG90_3240, BG90_3246; acetyl-CoA acyltransferase: BG90_3116, BG90_943.
  [Dihydrolipoyllysine-residue (2-methylpropanoyl)transferase] S-(2-methylpropanoyl)dihydrolipoyllysine => 2-Methylpropanoyl-CoA + Enzyme N6-(dihydrolipoyl)lysine. 2-Methylpropanoyl-CoA + Enzyme N6-(dihydrolipoyl)lysine <=> CoA + [Dihydrolipoyllysine-residue (2-methylpropanoyl)transferase] S-(2-methylpropanoyl)dihydrolipoyllysine (R02662, EC 2.3.1.168). Catalysed by 2-oxoisovalerate dehydrogenase E2 component (dihydrolipoyl transacylase): bkdB, BG90_4268.
  2-Methylpropanoyl-CoA => 2-Methylprop-2-enoyl-CoA. 2-Methylpropanoyl-CoA + Acceptor <=> 2-Methylprop-2-enoyl-CoA + Reduced acceptor (R02661, EC 1.3.8.7). Catalysed by acyl-CoA dehydrogenase: BG90_1104, BG90_34, BG90_3402, BG90_371, BG90_4327, BG90_4532, BG90_981.
  2-Methylprop-2-enoyl-CoA => (S)-3-Hydroxyisobutyryl-CoA. 2-Methylprop-2-enoyl-CoA + H2O <=> (S)-3-Hydroxyisobutyryl-CoA (R04224, EC 4.2.1.17). Catalysed by enoyl-CoA hydratase: BG90_1994; 3-hydroxyacyl-CoA dehydrogenase / enoyl-CoA hydratase / 3-hydroxybutyryl-CoA epimerase: BG90_1514.
  (S)-3-Hydroxyisobutyrate <=> (S)-Methylmalonate semialdehyde. (S)-3-Hydroxyisobutyrate + NAD+ <=> (S)-Methylmalonate semialdehyde + NADH + H+ (R05066, EC 1.1.1.31). Catalysed by 3-hydroxyisobutyrate dehydrogenase: BG90_3960, mmsB (BG90_5878).
  (S)-Methylmalonate semialdehyde => Methylmalonate. (S)-Methylmalonate semialdehyde + NAD+ + H2O <=> Methylmalonate + NADH + H+ (R03869, EC 1.2.1.3). Catalysed by aldehyde dehydrogenase (NAD+): BG90_3256, BG90_572.
  3-Methylcrotonyl-CoA <=> 3-Hydroxyisovaleryl-CoA. 3-Hydroxyisovaleryl-CoA <=> 3-Methylcrotonyl-CoA + H2O (R04137, EC 4.2.1.17). Catalysed by enoyl-CoA hydratase: BG90_1994; 3-hydroxyacyl-CoA dehydrogenase / enoyl-CoA hydratase / 3-hydroxybutyryl-CoA epimerase: BG90_1514.
  Acetoacetate <=> Acetoacetyl-CoA. Succinyl-CoA + Acetoacetate <=> Succinate + Acetoacetyl-CoA (R00410, EC 2.8.3.5). Catalysed by 3-oxoacid CoA-transferase subunit A: BG90_3615; 3-oxoacid CoA-transferase subunit B: BG90_3614.
  L-Valine <=> 3-Methyl-2-oxobutanoic acid. L-Valine + 2-Oxoglutarate <=> 3-Methyl-2-oxobutanoic acid + L-Glutamate (R01214, EC 2.6.1.42). Catalysed by branched-chain amino acid aminotransferase: ilvE.
  2-Methyl-3-oxopropanoate => Propanoyl-CoA. 2-Methyl-3-oxopropanoate + CoA + NAD+ <=> Propanoyl-CoA + CO2 + NADH + H+ (R00922, EC 1.2.1.27). Catalysed by malonate-semialdehyde dehydrogenase (acetylating) / methylmalonate-semialdehyde dehydrogenase: mmsA (BG90_1590), mmsA (BG90_5748), mmsA (BG90_5879).
  L-Isoleucine <=> (S)-3-Methyl-2-oxopentanoic acid. L-Isoleucine + 2-Oxoglutarate <=> (S)-3-Methyl-2-oxopentanoic acid + L-Glutamate (R02199, EC 2.6.1.42). Catalysed by branched-chain amino acid aminotransferase: ilvE.
  L-3-Aminoisobutanoate <=> (S)-Methylmalonate semialdehyde. L-Alanine + (S)-Methylmalonate semialdehyde <=> Pyruvate + L-3-Aminoisobutanoate (R04187, EC 2.6.1.18). Catalysed by beta-alanine--pyruvate transaminase: BG90_2423, BG90_5749.

The pathway described above: Valine, leucine and isoleucine degradation - Burkholderia oklahomensis C6786
KEGG pathway boc00280
Class: Metabolism > Amino acid metabolism

## Modules complete in this genome
  Leucine degradation, leucine => acetoacetate + acetyl-CoA (M00036)
